Cardiolipin Biosynthesis CL(12:0/14:1(11Z)/18:1(11Z)/22:1(11Z)) (PW006498)

Organism: Saccharomyces cerevisiae S288C
Source: YMDB

Reactions of these enzymes among the pathway's metabolites:
1. CDP-DG(16:0/16:0) + Glycerol 3-phosphate => PGP(16:0/16:0) + hydron + Cytidine monophosphate; enzyme: CDP-diacylglycerol--glycerol-3-phosphate 3-phosphatidyltransferase (PGS1)
2. PGP(16:0/16:0) + water => phosphate + PG(16:0/16:0); enzyme: Phosphatidylglycerophosphatase GEP4, mitochondrial (GEP4)
3. PG(16:0/16:0) + CDP-DG(16:0/16:0) => Cytidine monophosphate + Hydrogen Ion + CL(12:0/14:1(11Z)/18:1(11Z)/22:1(11Z)); enzyme: Cardiolipin synthase (CRD1)
4. CL(12:0/14:1(11Z)/18:1(11Z)/22:1(11Z)) => 1-MLCL(0:0/16:0/16:0/16:0); enzyme: Cld1p (N1P9W4)
5. PA(12:0/14:1(11Z)) + Hydrogen Ion + Cytidine triphosphate => Pyrophosphate + CDP-DG(12:0/14:1(11Z)); enzyme: Phosphatidate cytidylyltransferase (CDS1), Phosphatidate cytidylyltransferase, mitochondrial (TAM41)
6. CDP-DG(12:0/14:1(11Z)) + Glycerol 3-phosphate => PGP(16:0/16:0) + Hydrogen Ion + Cytidine monophosphate; enzyme: CDP-diacylglycerol--glycerol-3-phosphate 3-phosphatidyltransferase (PGS1)
7. 2-MLCL(16:0/16:0/16:0/0:0) => CL(12:0/14:1(11Z)/18:1(11Z)/22:1(11Z)); enzyme: Taz1p (N1NWI7)

Proteins:
Probable 1-acyl-sn-glycerol-3-phosphate acyltransferase (SLC1, YDL052C, P33333); Glycerol-3-phosphate O-acyltransferase 1 (GPT1, YBL011W, P32784); Glycerol-3-phosphate O-acyltransferase 2 (GPT2, YKR067W, P36148); Lysophospholipid acyltransferase (ALE1, YOR175C, Q08548); CDP-diacylglycerol--glycerol-3-phosphate 3-phosphatidyltransferase (PGS1, YCL004W, P25578); Phosphatidate cytidylyltransferase (CDS1, YBR029C, P38221); Cardiolipin synthase (CRD1, YDL142C, Q07560); Lipase 5 (TGL5, YOR081C, Q12043); Lipase 4 (TGL4, YKR089C, P36165); Phosphatidylglycerophosphatase GEP4, mitochondrial (GEP4, YHR100C, P38812); Taz1p (N1NWI7); Cld1p (N1P9W4); Mitochondrial distribution and morphology protein 35 (MDM35, YKL053C-A, O60200); Mitochondrial distribution and morphology protein 10 (MDM10, YAL010C, P18409); Maintenance of mitochondrial morphology protein 1 (MMM1, YLL006W, P41800); Mitochondrial distribution and morphology protein 34 (MDM34, YGL219C, P53083); Phosphatidate cytidylyltransferase, mitochondrial (TAM41, YGR046W, P53230); Protein UPS1, mitochondrial (UPS1, YLR193C, Q05776); Lysophosphatidic acid:oleoyl-CoA acyltransferase 1 (LOA1, YPR139C, Q06508); Mitochondrial distribution and morphology protein 12 (MDM12, YOL009C, Q92328)

Metabolites:
Coenzyme A; Glycerol 3-phosphate; Pyrophosphate; LPA(16:0/0:0); Cytidine triphosphate; Palmityl-CoA; Dihydroxyacetone phosphate; Cytidine monophosphate; NADPH; NADP; hexadec-2-enoyl-CoA; palmitoyl-CoA; hydron; water; phosphate; PA(16:0/16:1(9Z)); CL(12:0/14:1(11Z)/18:1(11Z)/22:1(11Z)); 1-MLCL(0:0/16:0/16:0/16:0); 2-MLCL(16:0/16:0/16:0/0:0); CDP-DG(12:0/14:1(11Z)); CDP-DG(16:0/16:0); PA(12:0/14:1(11Z)); PGP(16:0/16:0); PG(16:0/16:0); Glycerone phosphate